One subsystem of metaCycRxns (SysBioChalmers/RAVEN), a genome-scale metabolic model of an organism or community that the file does not name: 5 reactions.

reaction | equation | compartment | EC | gene rule | PMID
RXN-11128 | Ornithine + NADPH + O2 => (2S)-2-azaniumyl-5-(hydroxyamino)pentanoate + NADP + H2O | several | 1.14.13.195 | - | 8106324
RXN-11127 | (2S)-2-azaniumyl-5-(hydroxyamino)pentanoate + FORMYL-THF-GLU-N => N5-formyl-N5-hydroxy-L-ornithine + H4PteGlun | several | - | - | -
RXN-11126 | L-Arginine + 11 ATP + 2 N5-formyl-N5-hydroxy-L-ornithine + L-2,4-Diaminobutyrate + L-Glutamate + L-Lysine + 2 L-Serine + 2 L-Threonine + L-Tyrosine => 11 AMP + ferribactin + 11 PPi + 12 H+ + H2O | several | - | - | -
RXN-11129 | ferribactin + NADP + O2 => Pyoverdine I + NADPH + H+ + H2O | several | - | - | -
L-2,4-diaminobutyrate:2-oxoglutarate 4-aminotransferase | 2-Oxoglutarate + L-2,4-Diaminobutyrate <=> L-Glutamate + L-Aspartate4-semialdehyde | several | 2.6.1.76 | - | -

Subsystem: pyoverdine I biosynthesis